A KEGG organism pathway
Organism: Enterobacter sp. HNDS-6 (Prokaryotes > Bacteria > Enterobacteria > Enterobacter)
Derived from the reference map by orthology, which does not show that the pathway is active here.
Only part of this genome's gene assignments is listed here.

[Reaction sequence 1 (genes listed for only part of it)]
Step 1: alpha-D-Glucose => alpha-D-Glucose 6-phosphate. ATP + alpha-D-Glucose <=> ADP + alpha-D-Glucose 6-phosphate (R01786, EC 2.7.1.2). Catalysed by glucokinase: glk (ABFI50_02870).
Step 2: alpha-D-Glucose 6-phosphate <=> D-Fructose 6-phosphate (R13199, EC 5.3.1.9). Catalysed by glucose-6-phosphate isomerase: pgi (ABFI50_10375).
Step 3: D-Fructose 6-phosphate => D-Fructose 1,6-bisphosphate. ATP + D-Fructose 6-phosphate <=> ADP + D-Fructose 1,6-bisphosphate (R00756, EC 2.7.1.11). Catalysed by 6-phosphofructokinase 1: pfkA (ABFI50_08675); 6-phosphofructokinase 2: pfkB (ABFI50_18105).
Step 4: D-Fructose 1,6-bisphosphate <=> Glycerone phosphate + D-Glyceraldehyde 3-phosphate (R01068, EC 4.1.2.13). Catalysed by fructose-bisphosphate aldolase, class II: fbaA (ABFI50_05145); fructose-bisphosphate aldolase, class I: fbaB (ABFI50_01750).
Step 5: Glycerone phosphate <=> D-Glyceraldehyde 3-phosphate. D-Glyceraldehyde 3-phosphate <=> Glycerone phosphate (R01015, EC 5.3.1.1). Catalysed by triosephosphate isomerase (TIM): tpiA (ABFI50_08655).
Step 6: D-Glyceraldehyde 3-phosphate <=> 3-Phospho-D-glyceroyl phosphate. D-Glyceraldehyde 3-phosphate + Orthophosphate + NAD+ <=> 3-Phospho-D-glyceroyl phosphate + NADH + H+ (R01061, EC 1.2.1.12). Catalysed by glyceraldehyde 3-phosphate dehydrogenase (phosphorylating): gap (ABFI50_00175), gapA (ABFI50_17880), gap (ABFI50_19530).
Step 7: 3-Phospho-D-glyceroyl phosphate <=> 3-Phospho-D-glycerate. ATP + 3-Phospho-D-glycerate <=> ADP + 3-Phospho-D-glyceroyl phosphate (R01512, EC 2.7.2.3). Catalysed by phosphoglycerate kinase: pgk (ABFI50_05150).
Step 8: 3-Phospho-D-glycerate <=> 2-Phospho-D-glycerate. 2-Phospho-D-glycerate <=> 3-Phospho-D-glycerate (R01518, EC 5.4.2.11, 5.4.2.12). Catalysed by 2,3-bisphosphoglycerate-dependent phosphoglycerate mutase: gpmA (ABFI50_15685); 2,3-bisphosphoglycerate-independent phosphoglycerate mutase: gpmM (ABFI50_09820); 2,3-bisphosphoglycerate-dependent phosphoglycerate mutase: gpmB (ABFI50_12365).
Step 9: 2-Phospho-D-glycerate <=> Phosphoenolpyruvate. Reaction R00658.
Step 10: Phosphoenolpyruvate => Pyruvate. ATP + Pyruvate <=> ADP + Phosphoenolpyruvate (R00200, EC 2.7.1.40). Catalysed by pyruvate kinase: pyk (ABFI50_00535), pykF (ABFI50_18415).

[Reaction sequence 2 (genes listed for only part of it)]
Step 1: Oxaloacetate => Phosphoenolpyruvate. ATP + Oxaloacetate <=> ADP + Phosphoenolpyruvate + CO2 (R00341, EC 4.1.1.49). Catalysed by phosphoenolpyruvate carboxykinase (ATP): pckA (ABFI50_07595).
Step 2: Phosphoenolpyruvate <=> 2-Phospho-D-glycerate. Reaction R00658.
Step 3: 2-Phospho-D-glycerate <=> 3-Phospho-D-glycerate. Reaction R01518 (gpmA, gpmM, gpmB), as in step 8 of reaction sequence 1.
Step 4: 3-Phospho-D-glycerate <=> 3-Phospho-D-glyceroyl phosphate. Reaction R01512 (pgk), as in step 7 of reaction sequence 1.
Step 5: 3-Phospho-D-glyceroyl phosphate <=> D-Glyceraldehyde 3-phosphate. Reaction R01061 (gap, gapA), as in step 6 of reaction sequence 1.
Step 6: D-Glyceraldehyde 3-phosphate <=> Glycerone phosphate. Reaction R01015 (tpiA), as in step 5 of reaction sequence 1.
Step 7: Glycerone phosphate + D-Glyceraldehyde 3-phosphate <=> D-Fructose 1,6-bisphosphate. Reaction R01068 (fbaA, fbaB), as in step 4 of reaction sequence 1.
Step 8: D-Fructose 1,6-bisphosphate => D-Fructose 6-phosphate. D-Fructose 1,6-bisphosphate + H2O <=> D-Fructose 6-phosphate + Orthophosphate (R00762, EC 3.1.3.11). Catalysed by fructose-1,6-bisphosphatase II: glpX (ABFI50_08635); fructose-1,6-bisphosphatase I: fbp (ABFI50_11445).

[Reaction sequence 3]
Step 1: Pyruvate + Thiamin diphosphate => 2-(alpha-Hydroxyethyl)thiamine diphosphate. Pyruvate + Thiamin diphosphate <=> 2-(alpha-Hydroxyethyl)thiamine diphosphate + CO2 (R00014, EC 1.2.4.1). Catalysed by pyruvate dehydrogenase E1 component: aceE (ABFI50_12880).
Step 2: 2-(alpha-Hydroxyethyl)thiamine diphosphate + Enzyme N6-(lipoyl)lysine <=> [Dihydrolipoyllysine-residue acetyltransferase] S-acetyldihydrolipoyllysine + Thiamin diphosphate (R03270, EC 1.2.4.1). Catalysed by pyruvate dehydrogenase E1 component: aceE.
Step 3: [Dihydrolipoyllysine-residue acetyltransferase] S-acetyldihydrolipoyllysine <=> Acetyl-CoA + Enzyme N6-(dihydrolipoyl)lysine. Acetyl-CoA + Enzyme N6-(dihydrolipoyl)lysine <=> CoA + [Dihydrolipoyllysine-residue acetyltransferase] S-acetyldihydrolipoyllysine (R02569, EC 2.3.1.12). Catalysed by pyruvate dehydrogenase E2 component (dihydrolipoyllysine-residue acetyltransferase): aceF (ABFI50_12885).
- Alternative to steps 1-3: Pyruvate => Acetyl-CoA. Pyruvate + CoA + NAD+ <=> Acetyl-CoA + CO2 + NADH + H+ (R00209, EC 1.2.1.104). Catalysed by pyruvate dehydrogenase E1 component: aceE; dihydrolipoyl dehydrogenase: lpdA (ABFI50_12890); pyruvate dehydrogenase E2 component (dihydrolipoyllysine-residue acetyltransferase): aceF. Alternatively: 2 Reduced ferredoxin + Acetyl-CoA + CO2 + 2 H+ <=> 2 Oxidized ferredoxin + Pyruvate + CoA (R01196, EC 1.2.7.1). Catalysed by pyruvate-ferredoxin/flavodoxin oxidoreductase: nifJ (ABFI50_20870). Alternatively: Pyruvate + CoA + Oxidized flavodoxin <=> Acetyl-CoA + CO2 + Reduced flavodoxin (R10866, EC 1.2.8.1). Catalysed by pyruvate-ferredoxin/flavodoxin oxidoreductase: nifJ.
Step 4: Enzyme N6-(dihydrolipoyl)lysine <=> Enzyme N6-(lipoyl)lysine. Enzyme N6-(dihydrolipoyl)lysine + NAD+ <=> Enzyme N6-(lipoyl)lysine + NADH + H+ (R07618, EC 1.8.1.4). Catalysed by dihydrolipoyl dehydrogenase: lpdA.

[Further reactions]
- alpha-D-Glucose <=> beta-D-Glucose (R01602, EC 5.1.3.3). Catalysed by aldose 1-epimerase: galM (ABFI50_15690).
- beta-D-Glucose => beta-D-Glucose 6-phosphate. ATP + beta-D-Glucose <=> ADP + beta-D-Glucose 6-phosphate (R01600, EC 2.7.1.2). Catalysed by glucokinase: glk.
- alpha-D-Glucose 6-phosphate <=> beta-D-Glucose 6-phosphate (R02739, EC 5.3.1.9). Catalysed by glucose-6-phosphate isomerase: pgi.
- alpha-D-Glucose 6-phosphate <=> beta-D-Fructose 6-phosphate (R02740, EC 5.3.1.9). Catalysed by glucose-6-phosphate isomerase: pgi.
- Acetate => Acetyl-CoA. ATP + Acetate + CoA <=> AMP + Diphosphate + Acetyl-CoA (R00235, EC 6.2.1.1). Catalysed by acetyl-CoA synthetase: acs (ABFI50_10750).
- Acetaldehyde <=> Acetate. Acetaldehyde + NADP+ + H2O <=> Acetate + NADPH + H+ (R00711, EC 1.2.1.-). Catalysed by aldehyde dehydrogenase: aldB (ABFI50_09920).
- Ethanol <=> Acetaldehyde. Ethanol + NAD+ <=> Acetaldehyde + NADH + H+ (R00754, EC 1.1.1.1). Catalysed by acetaldehyde dehydrogenase / alcohol dehydrogenase: adhE (ABFI50_21465).
- D-Glucose 1-phosphate => alpha-D-Glucose. D-Glucose 1-phosphate + H2O <=> alpha-D-Glucose + Orthophosphate (R00947, EC 3.1.3.10). Catalysed by glucose-1-phosphatase: agp (ABFI50_17100); glucose-1-phosphatase: yihX (ABFI50_08860).
- D-Glucose 1-phosphate <=> alpha-D-Glucose 6-phosphate (R00959, EC 5.4.2.2). Catalysed by phosphoglucomutase: pgm (ABFI50_15435).
- D-Glucose => alpha-D-Glucose 6-phosphate. Protein N(pi)-phospho-L-histidine + D-Glucose <=> Protein histidine + alpha-D-Glucose 6-phosphate (R02738, EC 2.7.1.199). Catalysed by sugar PTS system EIIA component: crr (ABFI50_03025); glucose PTS system EIICB or EIICBA component: ptsG (ABFI50_17600).
- Salicin => Salicin 6-phosphate. Protein N(pi)-phospho-L-histidine + Salicin <=> Protein histidine + Salicin 6-phosphate (R04394, EC 2.7.1.-). Catalysed by beta-glucoside (arbutin/salicin/cellobiose) PTS system EIICB component: ascF (ABFI50_04335); sugar PTS system EIIA component: crr.
- Salicin 6-phosphate => beta-D-Glucose 6-phosphate. Salicin 6-phosphate + H2O <=> Salicyl alcohol + beta-D-Glucose 6-phosphate (R05134, EC 3.2.1.86). Catalysed by 6-phospho-beta-glucosidase: ABFI50_09490.
- Arbutin => Arbutin 6-phosphate. Protein N(pi)-phospho-L-histidine + Arbutin <=> Protein histidine + Arbutin 6-phosphate (R05132, EC 2.7.1.-). Catalysed by beta-glucoside (arbutin/salicin/cellobiose) PTS system EIICB component: ascF; sugar PTS system EIIA component: crr.
- Arbutin 6-phosphate => beta-D-Glucose 6-phosphate. Arbutin 6-phosphate + H2O <=> Hydroquinone + beta-D-Glucose 6-phosphate (R05133, EC 3.2.1.86). Catalysed by 6-phospho-beta-glucosidase: ABFI50_09490.

Name of this pathway: Glycolysis / Gluconeogenesis - Enterobacter sp. HNDS-6
KEGG pathway enth00010
Class: Metabolism > Carbohydrate metabolism

[Modules complete in this genome]
- Gluconeogenesis, oxaloacetate => fructose-6P (M00003)
- Glycolysis (Embden-Meyerhof pathway), glucose => pyruvate (M00001)
- Pyruvate oxidation, pyruvate => acetyl-CoA (M00307)
